BiGGr 562_13754: Murein Recycling
Organism: Escherichia coli (genome 562.13754)
5 reactions and 5 genes.
The model file names no subsystems; reactions are grouped by the subsystem or pathway that their identifiers have in BiGG, VMH, KEGG or MetaCyc, so a group may be only a fragment of its pathway.

1. N-acetylglucosamine kinase (ACGAMK), EC 2.7.1.59
   N-acetyl-D-glucosamine + ATP(4-) -> N-acetyl-D-glucosamine 6-phosphate(2-) + ADP(3-) + hydron  (cytosol)
   Genes: FLPILCDE_01523
   Rhea 17417

2. L-alanyl-gamma-glutamate epimerase (ALAGLUE), EC 5.1.1.20
   L-alanyl-D-glutamate(1-) <-> L-alanyl-L-glutamate(1-)  (cytosol)
   Genes: FLPILCDE_01726
   Rhea 28394

3. L-alanyl-gamma-L-glutamate peptidase (LALGP), EC 3.4.13.18
   L-alanyl-L-glutamate(1-) + water -> L-alanine + L-glutamate(1-)  (cytosol)
   Genes: FLPILCDE_00613
   Rhea 29335

4. 1,6-anhydrous-N-Acetylmuramate kinase (ANHMK)
   1,6-anhydro-N-acetyl-beta-muramate + ATP(4-) + water -> N-acetyl-beta-muramate 6-phosphate + ADP(3-) + hydron  (cytosol)
   Genes: FLPILCDE_02032

5. D-alanine-D-alanine dipeptidase (ALAALAD), EC 3.4.13.22
   D-alanyl-D-alanine zwitterion + water -> 2 D-alanine  (cytosol)
   Genes: FLPILCDE_01912
   Rhea 20661

Genes: FLPILCDE_01523, FLPILCDE_01726, FLPILCDE_00613, FLPILCDE_02032, FLPILCDE_01912